Prevotella_corporis_DSM_18810 (opencobra/cobratoolbox): Energy metabolism
Organism: Prevotella corporis DSM 18810 = JCM 8529
5 reactions and 21 genes.

1. ATP synthase (four protons for one ATP) (ATPS4)
   4 H+ [extracellular space] + ADP [cytosol] + phosphate [cytosol] -> H2O [cytosol] + 3 H+ [cytosol] + ATP [cytosol]
   Genes: g.207237.CDS.1992 and g.207237.CDS.1741 and g.207237.CDS.1031 and g.207237.CDS.1598 and g.207237.CDS.1572 and g.207237.CDS.1124 and g.207237.CDS.1864 and g.207237.CDS.1904 and unknown gene

2. cytochrome oxidase bd (ubiquinol-8: 2 protons) (CYTBD)
   2 H+ [cytosol] + 0.5 O2 [cytosol] + Ubiquinol-8 [cytosol] -> H2O [cytosol] + 2 H+ [extracellular space] + Ubiquinone-8 [cytosol]
   Genes: (g.207237.CDS.514 and g.207237.CDS.452) or unknown genes and g.207237.CDS.299 and unknown gene)

3. cytochrome oxidase bd (menaquinol-8: 2 protons) (CYTBD2)
   2 H+ [cytosol] + 0.5 O2 [cytosol] + Menaquinol 8 [cytosol] -> H2O [cytosol] + 2 H+ [extracellular space] + Menaquinone 8 [cytosol]
   Genes: g.207237.CDS.514 or g.207237.CDS.452 or g.207237.CDS.299

4. hydrogenase (ubiquinone-8: 2 protons) (HYD1)
   2 H+ [cytosol] + Ubiquinone-8 [cytosol] + Hydrogen [cytosol] -> 2 H+ [extracellular space] + Ubiquinol-8 [cytosol]
   Genes: unknown genes and g.207237.CDS.514 and unknown genes

5. NADH dehydrogenase (ubiquinone-8 & 3.5 protons) (NADH6), EC 1.6.5.3
   4.5 H+ [cytosol] + NADH [cytosol] + Ubiquinone-8 [cytosol] -> 3.5 H+ [extracellular space] + NAD+ [cytosol] + Ubiquinol-8 [cytosol]
   Genes: g.207237.CDS.1336 and g.207237.CDS.1231 and g.207237.CDS.1401 and g.207237.CDS.1994 and g.207237.CDS.1940 and g.207237.CDS.1139 and unknown gene and g.207237.CDS.1742 and unknown genes and g.207237.CDS.1563 and g.207237.CDS.1069 and g.207237.CDS.1705 and g.207237.CDS.1563

Genes: g.207237.CDS.1992, g.207237.CDS.1741, g.207237.CDS.1031, g.207237.CDS.1598, g.207237.CDS.1572, g.207237.CDS.1124, g.207237.CDS.1864, g.207237.CDS.1904, g.207237.CDS.514, g.207237.CDS.452, g.207237.CDS.299, g.207237.CDS.1336, g.207237.CDS.1231, g.207237.CDS.1401, g.207237.CDS.1994, g.207237.CDS.1940, g.207237.CDS.1139, g.207237.CDS.1742, g.207237.CDS.1563, g.207237.CDS.1069, g.207237.CDS.1705